EMBL GEMs Leuconostoc pseudomesenteroides PS12: Transport, Outer Membrane
Organism: Leuconostoc pseudomesenteroides PS12
4 reactions and 1 gene.
The model file names no subsystems; reactions are grouped by the subsystem or pathway that their identifiers have in BiGG, VMH, KEGG or MetaCyc, so a group may be only a fragment of its pathway.

reaction | equation | compartment | EC | gene rule | PMID
3,4DHBZt2 | 3,4-Dihydroxybenzoate [extracellular space] ⇌ 3,4-Dihydroxybenzoate [periplasm] | several | - | - | -
3OXOADPt LPAREN ex RPAREN | 3-Oxoadipate [extracellular space] ⇌ 3-Oxoadipate [periplasm] | several | - | - | -
4-hydroxyphenylacetate transport via diffusion (extracellular to periplasm) | 4-Hydroxyphenylacetate [extracellular space] ⇌ 4-Hydroxyphenylacetate [periplasm] | several | - | WP_036067677.1 | -
KDO(2)-lipid IV A transport via vector (periplasm to extracellular) | KDO(2)-lipid IV(A) [periplasm] → KDO(2)-lipid IV(A) [extracellular space] | several | - | - | -